Pathway: Metabolic pathways - Anopheles marshallii (part 3 of 8)
KEGG pathway amrs01100
Organism: Anopheles marshallii (Eukaryotes > Animals > Insects > Diptera)
The steps and any description are KEGG's general ones. This genome's genes are matched to them by orthology.
Only part of this genome's gene assignments is listed here.

Citrate cycle, first carbon oxidation, oxaloacetate => 2-oxoglutarate (module M00010, complete in this genome)
(2) Citrate <=> Isocitrate. Reaction R01325 then R01900 or R01324.
(3) Isocitrate <=> 2-Oxoglutarate. Isocitrate + NADP+ <=> Oxalosuccinate + NADPH + H+ (R01899, EC 1.1.1.42). Catalysed by isocitrate dehydrogenase: 128707619. Then: Oxalosuccinate <=> 2-Oxoglutarate + CO2 (R00268, EC 1.1.1.42). Catalysed by isocitrate dehydrogenase: 128707619. Alternatively: Isocitrate + NADP+ <=> 2-Oxoglutarate + CO2 + NADPH + H+ (R00267, EC 1.1.1.42). Catalysed by isocitrate dehydrogenase: 128707619. Alternatively: Isocitrate + NAD+ <=> 2-Oxoglutarate + CO2 + NADH + H+ (R00709, EC 1.1.1.41). Catalysed by isocitrate dehydrogenase (NAD+): Idh3a (128709993).

Molybdenum cofactor biosynthesis, GTP => molybdenum cofactor (module M00880, complete in this genome)
(1) GTP <=> (8S)-3',8-Cyclo-7,8-dihydroguanosine 5'-triphosphate. GTP + S-Adenosyl-L-methionine + Reduced acceptor <=> (8S)-3',8-Cyclo-7,8-dihydroguanosine 5'-triphosphate + 5'-Deoxyadenosine + L-Methionine + Acceptor (R09394, EC 4.1.99.22). Catalysed by GTP 3',8-cyclase / cyclic pyranopterin monophosphate synthase: Mocs1 (128712946).
(2) (8S)-3',8-Cyclo-7,8-dihydroguanosine 5'-triphosphate <=> Precursor Z. (8S)-3',8-Cyclo-7,8-dihydroguanosine 5'-triphosphate + H2O <=> Precursor Z + Diphosphate (R11372, EC 4.6.1.17). Catalysed by GTP 3',8-cyclase / cyclic pyranopterin monophosphate synthase: Mocs1.
(3) Precursor Z <=> Molybdopterin. Precursor Z + 2 Thiocarboxy-[sulfur-carrier protein] <=> Molybdopterin + 2 Sulfur-carrier protein (R09395, EC 2.8.1.12). Catalysed by molybdopterin synthase catalytic subunit: Mocs2B (128707635).
(4) Molybdopterin <=> Adenylated molybdopterin. ATP + Molybdopterin <=> Diphosphate + Adenylated molybdopterin (R09726, EC 2.7.7.75). Catalysed by gephyrin: cin (128706972).
(5) Adenylated molybdopterin <=> Molybdoenzyme molybdenum cofactor. Adenylated molybdopterin + Molybdate <=> Molybdoenzyme molybdenum cofactor + AMP + H2O (R09735, EC 2.10.1.1). Catalysed by gephyrin: cin.

Guanine ribonucleotide degradation, GMP => Urate (module M00959, complete in this genome)
(1) GMP <=> Guanosine. GMP + H2O <=> Guanosine + Orthophosphate (R01227, EC 3.1.3.5). Catalysed by 5'-nucleotidase: 128719834.
(2) Guanosine <=> Guanine. Guanosine + Orthophosphate <=> Guanine + alpha-D-Ribose 1-phosphate (R02147, EC 2.4.2.1). Catalysed by purine-nucleoside phosphorylase: 128712972.
(3) Guanine <=> Xanthine. Guanine + H2O <=> Xanthine + Ammonia (R01676, EC 3.5.4.3). Catalysed by guanine deaminase: DhpD (128714139).
(4) Xanthine <=> Urate. Reaction R02103 (128711358, 128711911, 128712026, 128713153, 128713418), as in step 7 of module M00958. Alternatively: Reaction R02107 (128711358, 128711911, 128712026, 128713153, 128713418), as in step 7 of module M00958.

Adenine ribonucleotide biosynthesis, IMP => ADP,ATP (module M00049, complete in this genome)
(1) IMP <=> N6-(1,2-Dicarboxyethyl)-AMP. GTP + IMP + L-Aspartate <=> GDP + Orthophosphate + N6-(1,2-Dicarboxyethyl)-AMP (R01135, EC 6.3.4.4). Catalysed by adenylosuccinate synthase: Adss (128719231).
(2) N6-(1,2-Dicarboxyethyl)-AMP <=> AMP. N6-(1,2-Dicarboxyethyl)-AMP <=> Fumarate + AMP (R01083, EC 4.3.2.2). Catalysed by adenylosuccinate lyase: Adsl.
(3) AMP => ADP. ATP + AMP <=> 2 ADP (R00127, EC 2.7.4.3). Catalysed by adenylate kinase: Ak1 (128716157); adenylate kinase: Ak6 (128714315). Alternatively: Nucleoside triphosphate + AMP <=> NDP + ADP (R00333, EC 2.7.4.10). Catalysed by nucleoside-triphosphate--adenylate kinase: Ak3 (128712070).
(4) ADP <=> ATP. ATP + NDP <=> ADP + Nucleoside triphosphate (R00331, EC 2.7.4.6). Catalysed by nucleoside-diphosphate kinase: nmdyn-D7.

Glycosaminoglycan biosynthesis, linkage tetrasaccharide (module M00057, complete in this genome)
(1) [Protein]-L-serine <=> (Xyl)1 (Ser)1. UDP-D-xylose + [Protein]-L-serine <=> UDP + G00154 (R05925, EC 2.4.2.26). Catalysed by protein xylosyltransferase: 128715624.
(2) (Xyl)1 (Ser)1 <=> (Gal)1 (Xyl)1 (Ser)1. UDP-D-galactose + G00154 <=> UDP + G00155 (R05926, EC 2.4.1.133). Catalysed by xylosylprotein 4-beta-galactosyltransferase: beta4GalT7 (128711228).
(3) (Gal)1 (Xyl)1 (Ser)1 <=> (Gal)2 (Xyl)1 (Ser)1. UDP-D-galactose + G00155 <=> UDP + G00156 (R05927, EC 2.4.1.134). Catalysed by galactosylxylosylprotein 3-beta-galactosyltransferase: beta3GalTII (128716404).
(4) (Gal)2 (Xyl)1 (Ser)1 <=> (Gal)2 (GlcA)1 (Xyl)1 (Ser)1. UDP-D-glucuronate + G00156 <=> UDP + G00157 (R05928, EC 2.4.1.135). Catalysed by galactosylgalactosylxylosylprotein 3-beta-glucuronosyltransferase 3: GlcAT-I (128719933).

Coenzyme A biosynthesis, pantothenate => CoA (module M00120, complete in this genome)
(1) Pantothenate <=> D-4'-Phosphopantothenate. Reaction R03018.
(2) D-4'-Phosphopantothenate <=> (R)-4'-Phosphopantothenoyl-L-cysteine. ATP + D-4'-Phosphopantothenate + L-Cysteine <=> AMP + Diphosphate + (R)-4'-Phosphopantothenoyl-L-cysteine (R04230, EC 6.3.2.51). Catalysed by phosphopantothenate---cysteine ligase (ATP): Ppcs (128707667).
(3) (R)-4'-Phosphopantothenoyl-L-cysteine <=> Pantetheine 4'-phosphate. (R)-4'-Phosphopantothenoyl-L-cysteine <=> Pantetheine 4'-phosphate + CO2 (R03269, EC 4.1.1.36). Catalysed by phosphopantothenoylcysteine decarboxylase: Ppcdc (128719549).
(4) Pantetheine 4'-phosphate <=> Dephospho-CoA. ATP + Pantetheine 4'-phosphate <=> Diphosphate + Dephospho-CoA (R03035, EC 2.7.7.3). Catalysed by phosphopantetheine adenylyltransferase / dephospho-CoA kinase: Ppat-Dpck (128714159).
(5) Dephospho-CoA <=> CoA. ATP + Dephospho-CoA <=> ADP + CoA (R00130, EC 2.7.1.24). Catalysed by phosphopantetheine adenylyltransferase / dephospho-CoA kinase: Ppat-Dpck.

Glycine cleavage system (module M00621, complete in this genome)
(1) Glycine + Lipoylprotein <=> [Protein]-S8-aminomethyldihydrolipoyllysine + CO2 (R03425, EC 1.4.4.2). Catalysed by glycine cleavage system P protein (glycine dehydrogenase): 128709865.
(2) [Protein]-S8-aminomethyldihydrolipoyllysine + Tetrahydrofolate <=> Dihydrolipoylprotein + 5,10-Methylenetetrahydrofolate + Ammonia (R04125, EC 2.1.2.10). Catalysed by glycine cleavage system T protein (aminomethyltransferase): 128707138.
(3) Dihydrolipoylprotein <=> Lipoylprotein. Dihydrolipoylprotein + NAD+ <=> Lipoylprotein + NADH + H+ (R03815, EC 1.8.1.4). Catalysed by dihydrolipoyl dehydrogenase: 128708408.
(4) From the substrate of step 2: Glycine + Tetrahydrofolate <=> Ammonia + 5,10-Methylenetetrahydrofolate. Glycine + Tetrahydrofolate + NAD+ <=> 5,10-Methylenetetrahydrofolate + Ammonia + CO2 + NADH + H+ (R01221, EC 1.4.1.27). Catalysed by glycine cleavage system P protein (glycine dehydrogenase): 128709865; dihydrolipoyl dehydrogenase: 128708408; glycine cleavage system T protein (aminomethyltransferase): 128707138; glycine cleavage system H protein: ppl (128711512).

Galactose degradation, Leloir pathway, galactose => alpha-D-glucose-1P (module M00632, complete in this genome)
(1) D-Galactose <=> alpha-D-Galactose (R10619, EC 5.1.3.3). Catalysed by aldose 1-epimerase: 128708952.
(2) alpha-D-Galactose <=> alpha-D-Galactose 1-phosphate. ATP + alpha-D-Galactose <=> ADP + alpha-D-Galactose 1-phosphate (R01092, EC 2.7.1.6). Catalysed by galactokinase: 128718023.
(3) alpha-D-Galactose 1-phosphate + UDP-glucose <=> UDP-alpha-D-galactose + D-Glucose 1-phosphate. UDP-glucose + alpha-D-Galactose 1-phosphate <=> D-Glucose 1-phosphate + UDP-alpha-D-galactose (R00955, EC 2.7.7.12). Catalysed by UDPglucose--hexose-1-phosphate uridylyltransferase: Galt (128719946).
(4) UDP-alpha-D-galactose <=> UDP-glucose. UDP-glucose <=> UDP-alpha-D-galactose (R00291, EC 5.1.3.2). Catalysed by UDP-glucose 4-epimerase: 128713435.

Dermatan sulfate degradation (module M00076, complete in this genome)
(1) Dermatan sulfate <=> (GalNAc)2 (GlcA)1 (LIdoA)1 (S)3. Reaction R07820.
(2) (GalNAc)2 (GlcA)1 (LIdoA)1 (S)3 <=> (GalNAc)2 (GlcA)1 (LIdoA)1 (S)2. G13041 + H2O <=> G13042 + Sulfate (R07821, EC 3.1.6.13). Catalysed by iduronate 2-sulfatase: Ids (128712203).
(3) (GalNAc)2 (GlcA)1 (LIdoA)1 (S)2 <=> (GalNAc)2 (GlcA)1 (S)2. G13042 + H2O <=> G12336 + L-Iduronic acid (R07822, EC 3.2.1.76). Catalysed by L-iduronidase: 128708173.
(4) (GalNAc)2 (GlcA)1 (S)2 <=> (GalNAc)2 (GlcA)1 (S)1. G12336 + H2O <=> G13043 + Sulfate (R07823, EC 3.1.6.12). Catalysed by arylsulfatase B: 128719453.
(5) (GalNAc)2 (GlcA)1 (S)1 <=> DWA-2. G13043 + H2O <=> DWA-2 + N-Acetylgalactosamine (R07824, EC 3.2.1.35). Catalysed by hyaluronoglucosaminidase: 128709129.

Fatty acid biosynthesis, initiation (module M00082, complete in this genome)
(1) Acetyl-CoA <=> Malonyl-CoA. ATP + Acetyl-CoA + HCO3- <=> ADP + Orthophosphate + Malonyl-CoA (R00742, EC 6.4.1.2). Catalysed by acetyl-CoA carboxylase / biotin carboxylase 1: ACC (128715701).
(2) Malonyl-CoA <=> Malonyl-[acyl-carrier protein]. Malonyl-CoA + Acyl-carrier protein <=> CoA + Malonyl-[acyl-carrier protein] (R01626, EC 2.3.1.39, 2.3.1.85). Catalysed by [acyl-carrier-protein] S-malonyltransferase: beg (128713716); fatty acid synthase, animal type: FASN3, 128710832, 128711434.
(3) From the substrate of step 1: Acetyl-CoA <=> Acetyl-[acyl-carrier protein]. Acetyl-CoA + Acyl-carrier protein <=> CoA + Acetyl-[acyl-carrier protein] (R01624, EC 2.3.1.85). Catalysed by fatty acid synthase, animal type: FASN3, 128710832, 128711434.
(4) Acetyl-[acyl-carrier protein] + Malonyl-[acyl-carrier protein] <=> Acetoacetyl-[acp]. Reaction R04355 (FASN3, 128710832, 128711434, 128719935), as in step 1 of module M00083.

Triacylglycerol biosynthesis (module M00089, complete in this genome)
(1) sn-Glycerol 3-phosphate <=> 1-Acyl-sn-glycerol 3-phosphate. sn-Glycerol 3-phosphate + Acyl-CoA <=> 1-Acyl-sn-glycerol 3-phosphate + CoA (R00851, EC 2.3.1.15). Catalysed by glycerol-3-phosphate O-acyltransferase 1/2: mino (128709812).
(2) 1-Acyl-sn-glycerol 3-phosphate <=> Phosphatidate. Phosphatidate + CoA <=> 1-Acyl-sn-glycerol 3-phosphate + Acyl-CoA (R02241, EC 2.3.1.51). Catalysed by lysophosphatidate acyltransferase: Agpat1 (128719665); lysophospholipid acyltransferase 1/2: oys (128716168); lysophosphatidic acid acyltransferase / lysophosphatidylinositol acyltransferase: 128711053.
(3) Phosphatidate <=> 1,2-Diacyl-sn-glycerol. Phosphatidate + H2O <=> 1,2-Diacyl-sn-glycerol + Orthophosphate (R02239, EC 3.1.3.4). Catalysed by phosphatidate phosphatase LPIN: Lpin (128715610).
(4) 1,2-Diacyl-sn-glycerol <=> Triacylglycerol. Triacylglycerol + CoA <=> 1,2-Diacyl-sn-glycerol + Acyl-CoA (R02251, EC 2.3.1.20). Catalysed by diacylglycerol O-acyltransferase 1: mdy (128715810).

UDP-GlcNAc biosynthesis, eukaryotes, Fru-6P => UDP-GlcNAc (module M00892, complete in this genome)
(1) D-Fructose 6-phosphate <=> D-Glucosamine 6-phosphate. L-Glutamine + D-Fructose 6-phosphate <=> L-Glutamate + D-Glucosamine 6-phosphate (R00768, EC 2.6.1.16). Catalysed by glutamine---fructose-6-phosphate transaminase (isomerizing): 128709713.
(2) D-Glucosamine 6-phosphate <=> N-Acetyl-D-glucosamine 6-phosphate. Acetyl-CoA + D-Glucosamine 6-phosphate <=> CoA + N-Acetyl-D-glucosamine 6-phosphate (R02058, EC 2.3.1.4). Catalysed by glucosamine-phosphate N-acetyltransferase: Gnpnat (128711264).
(3) N-Acetyl-D-glucosamine 6-phosphate <=> N-Acetyl-alpha-D-glucosamine 1-phosphate (R08193, EC 5.4.2.3). Catalysed by phosphoacetylglucosamine mutase: nst (128711152).
(4) N-Acetyl-alpha-D-glucosamine 1-phosphate <=> UDP-N-acetyl-alpha-D-glucosamine. UTP + N-Acetyl-alpha-D-glucosamine 1-phosphate <=> Diphosphate + UDP-N-acetyl-alpha-D-glucosamine (R00416, EC 2.7.7.23). Catalysed by UDP-N-acetylglucosamine/UDP-N-acetylgalactosamine diphosphorylase: mmy (128715749).

GPI-anchor remodeling (module M00983, complete in this genome)
(1) C22970 <=> C22971. C22970 + H2O <=> C22971 + Hexadecanoic acid (R13398, EC 3.-.-.-). Catalysed by GPI inositol-deacylase: 128709191.
(2) C22971 <=> C22963. C22971 + H2O <=> C22963 + Ethanolamine phosphate (R13399, EC 3.1.-.-). Catalysed by ethanolamine phosphate phosphodiesterase: PGAP5 (128713891).
(3) C22963 <=> C22964. C22963 + H2O <=> C22964 + Unsaturated fatty acid (R13394, EC 3.1.1.-). Catalysed by post-GPI attachment to proteins factor 3: PGAP3 (128714239).
(4) C22964 <=> C22965. C22964 + Stearoyl-CoA <=> C22965 + CoA (R13396, EC 2.3.1.-). Catalysed by post-GPI attachment to proteins factor 2: 128714181.

Serine biosynthesis, glycerate-3P => serine (module M00020, complete in this genome)
(1) 3-Phospho-D-glycerate <=> 3-Phosphonooxypyruvate. 3-Phospho-D-glycerate + NAD+ <=> 3-Phosphonooxypyruvate + NADH + H+ (R01513, EC 1.1.1.95). Catalysed by D-3-phosphoglycerate dehydrogenase / 2-oxoglutarate reductase: 128711410.
(2) 3-Phosphonooxypyruvate <=> O-Phospho-L-serine. O-Phospho-L-serine + 2-Oxoglutarate <=> 3-Phosphonooxypyruvate + L-Glutamate (R04173, EC 2.6.1.52). Catalysed by phosphoserine aminotransferase: 128719097.
(3) O-Phospho-L-serine <=> L-Serine. O-Phospho-L-serine + H2O <=> L-Serine + Orthophosphate (R00582, EC 3.1.3.3). Catalysed by phosphoserine phosphatase: aay (128710253).

GABA (gamma-Aminobutyrate) shunt (module M00027, complete in this genome)
(1) L-Glutamate <=> 4-Aminobutanoate. L-Glutamate <=> 4-Aminobutanoate + CO2 (R00261, EC 4.1.1.15). Catalysed by glutamate decarboxylase: Gad1 (128716053).
(2) 4-Aminobutanoate <=> Succinate semialdehyde. 4-Aminobutanoate + 2-Oxoglutarate <=> Succinate semialdehyde + L-Glutamate (R01648, EC 2.6.1.19). Catalysed by 4-aminobutyrate aminotransferase / (S)-3-amino-2-methylpropionate transaminase: Gabat (128711720).
(3) Succinate semialdehyde <=> Succinate. Succinate semialdehyde + NAD+ + H2O <=> Succinate + NADH + H+ (R00713, EC 1.2.1.24). Catalysed by succinate-semialdehyde dehydrogenase: Ssadh (128709641).

C10-C20 isoprenoid biosynthesis, non-plant eukaryotes (module M00367, complete in this genome)
(1) Dimethylallyl diphosphate + Isopentenyl diphosphate <=> Geranyl diphosphate. Dimethylallyl diphosphate + Isopentenyl diphosphate <=> Diphosphate + Geranyl diphosphate (R01658, EC 2.5.1.1). Catalysed by farnesyl diphosphate synthase: Fpps (128711737); geranylgeranyl diphosphate synthase, type III: qm (128712740).
(2) Geranyl diphosphate + Isopentenyl diphosphate <=> trans,trans-Farnesyl diphosphate. Geranyl diphosphate + Isopentenyl diphosphate <=> Diphosphate + trans,trans-Farnesyl diphosphate (R02003, EC 2.5.1.10). Catalysed by farnesyl diphosphate synthase: Fpps; geranylgeranyl diphosphate synthase, type III: qm.
(3) trans,trans-Farnesyl diphosphate + Isopentenyl diphosphate <=> Geranylgeranyl diphosphate. trans,trans-Farnesyl diphosphate + Isopentenyl diphosphate <=> Diphosphate + Geranylgeranyl diphosphate (R02061, EC 2.5.1.29). Catalysed by geranylgeranyl diphosphate synthase, type III: qm.

Glycosaminoglycan biosynthesis, chondroitin sulfate backbone (module M00058, complete in this genome)
(1) (Gal)2 (GlcA)1 (Xyl)1 (Ser)1 <=> (Gal)2 (GalNAc)1 (GlcA)1 (Xyl)1 (Ser)1. UDP-N-acetyl-D-galactosamine + G00157 <=> UDP + G00158 (R05929, EC 2.4.1.174). Catalysed by chondroitin sulfate N-acetylgalactosaminyltransferase 1/2: Csgalnact (128713454).
(2) (Gal)2 (GalNAc)1 (GlcA)1 (Xyl)1 (Ser)1 <=> (Gal)2 (GalNAc)1 (GlcA)2 (Xyl)1 (Ser)1. UDP-D-glucuronate + G00158 <=> UDP + G00159 (R05931, EC 2.4.1.226). Catalysed by chondroitin polymerizing factor: Chpf (128711231); chondroitin sulfate synthase: Chsy (128719517).
(3) (Gal)2 (GalNAc)1 (GlcA)2 (Xyl)1 (Ser)1 <=> (Gal)2 (GalNAc)2 (GlcA)2 (Xyl)1 (Ser)1. UDP-N-acetyl-D-galactosamine + G00159 <=> UDP + G00160 (R05932, EC 2.4.1.175). Catalysed by chondroitin polymerizing factor: Chpf; chondroitin sulfate synthase: Chsy.

Glycosaminoglycan biosynthesis, heparan sulfate backbone (module M00059, complete in this genome)
(1) (Gal)2 (GlcA)1 (Xyl)1 (Ser)1 <=> (Gal)2 (GlcA)1 (GlcNAc)1 (Xyl)1 (Ser)1. UDP-N-acetyl-D-glucosamine + G00157 <=> UDP + G00162 (R05930, EC 2.4.1.223). Catalysed by alpha-1,4-N-acetylglucosaminyltransferase EXTL3: botv (128708506).
(2) (Gal)2 (GlcA)1 (GlcNAc)1 (Xyl)1 (Ser)1 <=> (Gal)2 (GlcA)2 (GlcNAc)1 (Xyl)1 (Ser)1. UDP-D-glucuronate + G00162 <=> UDP + G00163 (R05935, EC 2.4.1.225). Catalysed by glucuronyl/N-acetylglucosaminyl transferase EXT1: ttv (128719291); glucuronyl/N-acetylglucosaminyl transferase EXT2: sotv (128709589).
(3) (Gal)2 (GlcA)2 (GlcNAc)1 (Xyl)1 (Ser)1 <=> (Gal)2 (GlcA)2 (GlcNAc)2 (Xyl)1 (Ser)1. UDP-N-acetyl-D-glucosamine + G00163 <=> UDP + G00164 (R05936, EC 2.4.1.224). Catalysed by alpha-1,4-N-acetylglucosaminyltransferase EXTL3: botv.

Acylglycerol degradation (module M00098, complete in this genome)
(1) Triacylglycerol <=> 1,2-Diacyl-sn-glycerol. Triacylglycerol + H2O <=> 1,2-Diacyl-sn-glycerol + Fatty acid (R02250, EC 3.1.1.3). Catalysed by pancreatic triacylglycerol lipase: 128710311.
(2) 1,2-Diacyl-sn-glycerol <=> 1-Acylglycerol. 1,2-Diacyl-sn-glycerol + H2O <=> 1-Acylglycerol + Fatty acid (R02687, EC 3.1.1.3). Catalysed by pancreatic triacylglycerol lipase: 128710311.
(3) 1-Acylglycerol <=> Glycerol. 1-Acylglycerol + H2O <=> Glycerol + Fatty acid (R01351, EC 3.1.1.23). Catalysed by abhydrolase domain-containing protein 16A: 128713450.

Sphingosine biosynthesis (module M00099, complete in this genome)
(1) Palmitoyl-CoA <=> 3-Dehydrosphinganine. Reaction R01281.
(2) 3-Dehydrosphinganine <=> Sphinganine. Sphinganine + NADP+ <=> 3-Dehydrosphinganine + NADPH + H+ (R02978, EC 1.1.1.102). Catalysed by 3-dehydrosphinganine reductase: Kdsr (128719727).
(3) Sphinganine <=> Dihydroceramide. Acyl-CoA + Sphinganine <=> CoA + Dihydroceramide (R06517, EC 2.3.1.291). Catalysed by sphingoid base N-palmitoyltransferase: 128719840.
(4) Dihydroceramide <=> N-Acylsphingosine. Reaction R06519.
(5) N-Acylsphingosine <=> Sphingosine. N-Acylsphingosine + H2O <=> Fatty acid + Sphingosine (R01494, EC 3.5.1.23). Catalysed by alkaline ceramidase: bwa (128711706); neutral ceramidase: CDase (128714321).

UDP-Glc biosynthesis, Glc => UDP-Glc (module M00549, complete in this genome)
(1) alpha-D-Glucose <=> alpha-D-Glucose 6-phosphate. Reaction R01786 (Hex-A), as in step 1 of module M00001.
(2) alpha-D-Glucose 6-phosphate <=> D-Glucose 1-phosphate. D-Glucose 1-phosphate <=> alpha-D-Glucose 6-phosphate (R00959, EC 5.4.2.2). Catalysed by phosphoglucomutase: Pgm1 (128715870).
(3) D-Glucose 1-phosphate <=> UDP-glucose. UTP + D-Glucose 1-phosphate <=> Diphosphate + UDP-glucose (R00289, EC 2.7.7.9). Catalysed by UTP--glucose-1-phosphate uridylyltransferase: UGP (128708609).

Phosphatidylcholine (PC) biosynthesis, choline => PC (module M00090, complete in this genome)
(1) Choline <=> Choline phosphate. ATP + Choline <=> ADP + Choline phosphate (R01021, EC 2.7.1.32). Catalysed by choline/ethanolamine kinase: 128711465.
(2) Choline phosphate <=> CDP-choline. CTP + Choline phosphate <=> Diphosphate + CDP-choline (R01890, EC 2.7.7.15). Catalysed by choline-phosphate cytidylyltransferase: 128719303.
(3) CDP-choline <=> Phosphatidylcholine. CDP-choline + 1,2-Diacyl-sn-glycerol <=> CMP + Phosphatidylcholine (R01321, EC 2.7.8.2). Catalysed by choline/ethanolamine phosphotransferase: bbc (128710337).

Phosphatidylethanolamine (PE) biosynthesis, ethanolamine => PE (module M00092, complete in this genome)
(1) Ethanolamine <=> Ethanolamine phosphate. ATP + Ethanolamine <=> ADP + Ethanolamine phosphate (R01468, EC 2.7.1.82). Catalysed by ethanolamine kinase: eas (128718268); choline/ethanolamine kinase: 128711465.
(2) Ethanolamine phosphate <=> CDP-ethanolamine. CTP + Ethanolamine phosphate <=> Diphosphate + CDP-ethanolamine (R02038, EC 2.7.7.14). Catalysed by ethanolamine-phosphate cytidylyltransferase: Pect (128715745).
(3) CDP-ethanolamine <=> Phosphatidylethanolamine. CDP-ethanolamine + 1,2-Diacyl-sn-glycerol <=> CMP + Phosphatidylethanolamine (R02057, EC 2.7.8.1). Catalysed by choline/ethanolamine phosphotransferase: bbc.

Glycogen biosynthesis, glucose-1P => glycogen/starch (module M00854, complete in this genome)
(1) D-Glucose 1-phosphate <=> UDP-glucose. Reaction R00289 (UGP), as in step 3 of module M00549.
(2) UDP-glucose <=> Amylose. UDP-glucose + Amylose <=> UDP + Amylose (R00292, EC 2.4.1.11). Catalysed by glycogen synthase: GlyS (128719643); glycogenin: Gyg (128713262).
(3) From the substrate of step 1: D-Glucose 1-phosphate <=> ADP-glucose. Reaction R00948.
(4) ADP-glucose <=> Amylose. Reaction R02421.
(5) Amylose <=> Starch (R02110, EC 2.4.1.18). Catalysed by 1,4-alpha-glucan branching enzyme: AGBE (128719191).

Molting hormone biosynthesis, insects, 2,22,25-trideoxyecdysone => ecdysone => 20-hydroxyecdysone (module M01013, complete in this genome)
(1) 2,22,25-Trideoxyecdysone <=> 2,22-Dideoxyecdysone (R08133, EC 1.14.-.-). Catalysed by ecdysteroid 25-hydroxylase: phtm (128710154).
(2) 2,22-Dideoxyecdysone <=> 2-Deoxyecdysone. 2,22-Dideoxyecdysone + Oxygen + 2 Reduced adrenal ferredoxin + 2 H+ <=> 2-Deoxyecdysone + 2 Oxidized adrenal ferredoxin + H2O (R08134, EC 1.14.15.44). Catalysed by 3-dehydro-2,22-dideoxyecdysone 22-hydroxylase: dib (128711471).
(3) 2-Deoxyecdysone <=> Ecdysone (R08135, EC 1.14.-.-). Catalysed by ecdysteroid 2-hydroxylase: sad (128719307).
(4) Ecdysone <=> 20-Hydroxyecdysone. Ecdysone + Reduced acceptor + Oxygen <=> 20-Hydroxyecdysone + Acceptor + H2O (R02374, EC 1.14.99.22). Catalysed by ecdysone 20-monooxygenase: shd (128719724).

GDP-Man biosynthesis, Man => GDP-Man (module M01015, complete in this genome)
(1) D-Mannose <=> D-Mannose 6-phosphate. ATP + D-Mannose <=> ADP + D-Mannose 6-phosphate (R01326, EC 2.7.1.1). Catalysed by hexokinase: Hex-A.
(2) D-Mannose 6-phosphate <=> D-Mannose 1-phosphate (R01818, EC 5.4.2.8). Catalysed by phosphomannomutase: Pmm2 (128707096).
(3) D-Mannose 1-phosphate <=> GDP-mannose. GTP + D-Mannose 1-phosphate <=> Diphosphate + GDP-mannose (R00885, EC 2.7.7.13). Catalysed by mannose-1-phosphate guanylyltransferase: Gmppb (128707847).

GABA biosynthesis, eukaryotes, putrescine => GABA (module M00135, complete in this genome)
(1) Putrescine <=> N-Acetylputrescine. Reaction R01156.
(2) N-Acetylputrescine <=> N4-Acetylaminobutanal. N-Acetylputrescine + H2O + Oxygen <=> N4-Acetylaminobutanal + Ammonia + Hydrogen peroxide (R04025, EC 1.4.3.4). Catalysed by monoamine oxidase: shps (128719525).
(3) N4-Acetylaminobutanal <=> 4-Acetamidobutanoate. N4-Acetylaminobutanal + NAD+ + H2O <=> 4-Acetamidobutanoate + NADH + H+ (R05050, EC 1.2.1.3). Catalysed by aldehyde dehydrogenase (NAD+): 128709348, 128715471; aldehyde dehydrogenase family 7 member A1: Aldh7A1 (128707463).
(4) 4-Acetamidobutanoate <=> 4-Aminobutanoate. Reaction R01987.

Cysteine biosynthesis, homocysteine + serine => cysteine (module M00338, complete in this genome)
(1) L-Serine + L-Homocysteine <=> L-Cystathionine. L-Serine + L-Homocysteine <=> L-Cystathionine + H2O (R01290, EC 4.2.1.22). Catalysed by cystathionine beta-synthase: 128718881.
(2) L-Cystathionine <=> L-Cysteine. L-Cystathionine + H2O <=> L-Cysteine + Ammonia + 2-Oxobutanoate (R01001, EC 4.4.1.1). Catalysed by cystathionine gamma-lyase: Cth (128707581).

Glutathione biosynthesis, glutamate => glutathione (module M00118, complete in this genome)
(1) L-Glutamate <=> gamma-L-Glutamyl-L-cysteine. ATP + L-Glutamate + L-Cysteine <=> ADP + Orthophosphate + gamma-L-Glutamyl-L-cysteine (R00894, EC 6.3.2.2). Catalysed by glutamate---cysteine ligase catalytic subunit: Gclc (128715177); glutamate---cysteine ligase regulatory subunit: Gclm (128707417).
(2) gamma-L-Glutamyl-L-cysteine <=> Glutathione. ATP + gamma-L-Glutamyl-L-cysteine + Glycine <=> ADP + Orthophosphate + Glutathione (R00497, EC 6.3.2.3). Catalysed by glutathione synthase: 128707767.

Proline biosynthesis, glutamate => proline (module M00015, complete in this genome)
(1) L-Glutamate <=> L-Glutamyl 5-phosphate. ATP + L-Glutamate <=> ADP + L-Glutamyl 5-phosphate (R00239, EC 2.7.2.11). Catalysed by delta-1-pyrroline-5-carboxylate synthetase: P5CS (128719617).
(2) L-Glutamyl 5-phosphate <=> L-Glutamate 5-semialdehyde. L-Glutamate 5-semialdehyde + Orthophosphate + NADP+ <=> L-Glutamyl 5-phosphate + NADPH + H+ (R03313, EC 1.2.1.41). Catalysed by delta-1-pyrroline-5-carboxylate synthetase: P5CS.
(3) L-Glutamate 5-semialdehyde <=> (S)-1-Pyrroline-5-carboxylate. L-Glutamate 5-semialdehyde <=> (S)-1-Pyrroline-5-carboxylate + H2O (R03314). Non-enzymatic.
(4) (S)-1-Pyrroline-5-carboxylate <=> L-Proline. Reaction R01251.

Sphingosine degradation (module M00100, complete in this genome)
(1) Sphingosine <=> Sphingosine 1-phosphate. Sphingosine + ATP <=> Sphingosine 1-phosphate + ADP (R01926, EC 2.7.1.91). Catalysed by sphingosine kinase: 128712923.
(2) Sphingosine 1-phosphate <=> Ethanolamine phosphate. Sphingosine 1-phosphate <=> Ethanolamine phosphate + Hexadecenal (R06516, EC 4.1.2.27). Catalysed by sphinganine-1-phosphate aldolase: Sply (128717622).

Glycogen degradation, glycogen => glucose-6P (module M00855, complete in this genome)
(1) Starch <=> D-Glucose 1-phosphate. Starch + Orthophosphate <=> Amylose + D-Glucose 1-phosphate (R02111, EC 2.4.1.1). Catalysed by glycogen phosphorylase: 128715785; glycogen debranching enzyme: 128710293.
(2) D-Glucose 1-phosphate <=> D-Glucose 6-phosphate (R08639, EC 5.4.2.2). Catalysed by phosphoglucomutase: Pgm1.

Proline degradation, proline => glutamate (module M00970, complete in this genome)
(1) L-Proline <=> (S)-1-Pyrroline-5-carboxylate. L-Proline + Quinone <=> (S)-1-Pyrroline-5-carboxylate + Hydroquinone (R01253, EC 1.5.5.2). Catalysed by proline dehydrogenase: slgA (128708393).
(2) (S)-1-Pyrroline-5-carboxylate <=> L-Glutamate 5-semialdehyde. L-Glutamate 5-semialdehyde <=> (S)-1-Pyrroline-5-carboxylate + H2O (R03314). Non-enzymatic.
(3) L-Glutamate 5-semialdehyde <=> L-Glutamate. L-Glutamate 5-semialdehyde + NADP+ + H2O <=> L-Glutamate + NADPH + H+ (R13148, EC 1.2.1.88). Catalysed by 1-pyrroline-5-carboxylate dehydrogenase: P5CDh1 (128710290).

GDP-L-Fuc biosynthesis, GDP-Man => GDP-L-Fuc (module M01016, complete in this genome)
(1) GDP-mannose <=> GDP-4-dehydro-6-deoxy-D-mannose. GDP-mannose <=> GDP-4-dehydro-6-deoxy-D-mannose + H2O (R00888, EC 4.2.1.47). Catalysed by GDPmannose 4,6-dehydratase: Gmd (128711254).
(2) GDP-4-dehydro-6-deoxy-D-mannose <=> GDP-L-fucose. GDP-L-fucose + NADP+ <=> GDP-4-dehydro-6-deoxy-D-mannose + NADPH + H+ (R05692, EC 1.1.1.271). Catalysed by GDP-L-fucose synthase: Gmer (128711916).

Tetrahydrofolate biosynthesis, GTP => THF (module M00126, partly present)
(1) GTP <=> Formamidopyrimidine nucleoside triphosphate. Reaction R00428 (Pu), as in step 1 of module M00842.
(2) Formamidopyrimidine nucleoside triphosphate <=> 2,5-Diaminopyrimidine nucleoside triphosphate. Reaction R05046 (Pu), as in step 2 of module M00842.
(3) 2,5-Diaminopyrimidine nucleoside triphosphate <=> 2,5-Diamino-6-(5'-triphosphoryl-3',4'-trihydroxy-2'-oxopentyl)-amino-4-oxopyrimidine. Reaction R05048 (Pu), as in step 3 of module M00842.
(4) 2,5-Diamino-6-(5'-triphosphoryl-3',4'-trihydroxy-2'-oxopentyl)-amino-4-oxopyrimidine <=> 7,8-Dihydroneopterin 3'-triphosphate. Reaction R04639 (Pu), as in step 4 of module M00842.
(5) 7,8-Dihydroneopterin 3'-triphosphate <=> Dihydroneopterin phosphate. Reaction R04638.
(6) Dihydroneopterin phosphate <=> 7,8-Dihydroneopterin. Reaction R04621.
- Alternative to steps 5-6: 7,8-Dihydroneopterin 3'-triphosphate <=> 7,8-Dihydroneopterin. 7,8-Dihydroneopterin 3'-triphosphate + 3 H2O <=> 7,8-Dihydroneopterin + 3 Orthophosphate (R04620, EC 3.1.3.1). Catalysed by alkaline phosphatase: 128710161, 128711403, 128711723.
(7) 7,8-Dihydroneopterin <=> 6-(Hydroxymethyl)-7,8-dihydropterin. Reaction R03504.
(8) 6-(Hydroxymethyl)-7,8-dihydropterin <=> 6-Hydroxymethyl-7,8-dihydropterin diphosphate. Reaction R03503.
(9) From the product of step 7: 6-(Hydroxymethyl)-7,8-dihydropterin <=> Dihydropteroate. Reaction R03066.
(10) From the product of step 8: 6-Hydroxymethyl-7,8-dihydropterin diphosphate <=> Dihydropteroate. Reaction R03067.
(11) Dihydropteroate <=> Dihydrofolate. ATP + Dihydropteroate + L-Glutamate <=> ADP + Orthophosphate + Dihydrofolate (R02237, EC 6.3.2.17). Catalysed by folylpolyglutamate synthase: 128712630.
(12) Dihydrofolate <=> Tetrahydrofolate. Tetrahydrofolate + NAD+ <=> Dihydrofolate + NADH + H+ (R00936, EC 1.5.1.3). Catalysed by dihydrofolate reductase: Dhfr (128712017). Alternatively: Tetrahydrofolate + NADP+ <=> Dihydrofolate + NADPH + H+ (R00939, EC 1.5.1.3). Catalysed by dihydrofolate reductase: Dhfr.

Lysine degradation, lysine => saccharopine => acetoacetyl-CoA (module M00032, partly present)
(1) L-Lysine <=> N6-(L-1,3-Dicarboxypropyl)-L-lysine. N6-(L-1,3-Dicarboxypropyl)-L-lysine + NADP+ + H2O <=> L-Lysine + 2-Oxoglutarate + NADPH + H+ (R00716, EC 1.5.1.8). Catalysed by alpha-aminoadipic semialdehyde synthase: LKRSDH (128710837).
(2) N6-(L-1,3-Dicarboxypropyl)-L-lysine <=> L-2-Aminoadipate 6-semialdehyde. N6-(L-1,3-Dicarboxypropyl)-L-lysine + NAD+ + H2O <=> L-Glutamate + L-2-Aminoadipate 6-semialdehyde + NADH + H+ (R02313, EC 1.5.1.9). Catalysed by alpha-aminoadipic semialdehyde synthase: LKRSDH.
(3) L-2-Aminoadipate 6-semialdehyde <=> L-2-Aminoadipate. L-2-Aminoadipate 6-semialdehyde + NAD+ + H2O <=> L-2-Aminoadipate + NADH + H+ (R03102, EC 1.2.1.31). Catalysed by aldehyde dehydrogenase family 7 member A1: Aldh7A1. Alternatively: L-2-Aminoadipate 6-semialdehyde + NADP+ + H2O <=> L-2-Aminoadipate + NADPH + H+ (R03103, EC 1.2.1.31). Catalysed by aldehyde dehydrogenase family 7 member A1: Aldh7A1.
(4) L-2-Aminoadipate <=> 2-Oxoadipate. Reaction R01939.
(5) 2-Oxoadipate + Enzyme N6-(lipoyl)lysine => [Dihydrolipoyllysine-residue succinyltransferase] S-glutaryldihydrolipoyllysine. 2-Oxoadipate + Enzyme N6-(lipoyl)lysine <=> [Dihydrolipoyllysine-residue succinyltransferase] S-glutaryldihydrolipoyllysine + CO2 (R01940, EC 1.2.4.-). Catalysed by 2-oxoadipate dehydrogenase E1 component: 128708051. Alternatively: 2-Oxoadipate + Thiamin diphosphate <=> 4-Carboxy-1-hydroxybutyryl-ThPP + CO2 (R13166, EC 1.2.4.-). Catalysed by 2-oxoadipate dehydrogenase E1 component: 128708051. Then: 4-Carboxy-1-hydroxybutyryl-ThPP + Enzyme N6-(lipoyl)lysine <=> [Dihydrolipoyllysine-residue succinyltransferase] S-glutaryldihydrolipoyllysine + Thiamin diphosphate (R13167, EC 1.2.4.-). Catalysed by 2-oxoadipate dehydrogenase E1 component: 128708051.
(6) [Dihydrolipoyllysine-residue succinyltransferase] S-glutaryldihydrolipoyllysine => Glutaryl-CoA. Glutaryl-CoA + Enzyme N6-(dihydrolipoyl)lysine <=> CoA + [Dihydrolipoyllysine-residue succinyltransferase] S-glutaryldihydrolipoyllysine (R02571, EC 2.3.1.61). Catalysed by 2-oxoglutarate dehydrogenase E2 component (dihydrolipoamide succinyltransferase): 128719444.
- Alternative to steps 5-6: 2-Oxoadipate <=> Glutaryl-CoA. 2-Oxoadipate + CoA + NAD+ <=> Glutaryl-CoA + CO2 + NADH + H+ (R01933, EC 1.2.1.-). Catalysed by dihydrolipoyl dehydrogenase: 128708408; 2-oxoglutarate dehydrogenase E2 component (dihydrolipoamide succinyltransferase): 128719444; 2-oxoadipate dehydrogenase E1 component: 128708051.
(7) New starting compound: Enzyme N6-(dihydrolipoyl)lysine <=> Enzyme N6-(lipoyl)lysine. Reaction R07618 (128708408), as in step 4 of module M00036.
(8) From the product of step 6: Glutaryl-CoA <=> Crotonoyl-CoA. Glutaryl-CoA + Electron-transferring flavoprotein <=> Crotonoyl-CoA + Reduced electron-transferring flavoprotein + CO2 (R02488, EC 1.3.8.6). Catalysed by glutaryl-CoA dehydrogenase: 128713320.
(9) Crotonoyl-CoA <=> (S)-3-Hydroxybutanoyl-CoA. Reaction R03026 (Echs1, Mtpalpha), as in step 26 of module M00087.
(10) (S)-3-Hydroxybutanoyl-CoA <=> Acetoacetyl-CoA. Reaction R01975.

Methionine salvage pathway (module M00034, partly present)
(1) L-Methionine <=> S-Adenosyl-L-methionine. Orthophosphate + Diphosphate + S-Adenosyl-L-methionine <=> ATP + L-Methionine + H2O (R00177, EC 2.5.1.6). Catalysed by S-adenosylmethionine synthetase: Sam-S (128710977).
(2) S-Adenosyl-L-methionine <=> S-Adenosylmethioninamine. S-Adenosyl-L-methionine + H+ <=> S-Adenosylmethioninamine + CO2 (R00178, EC 4.1.1.50). Catalysed by S-adenosylmethionine decarboxylase: SamDC (128711238).
(3) S-Adenosylmethioninamine <=> 5'-Methylthioadenosine. S-Adenosylmethioninamine + Putrescine <=> 5'-Methylthioadenosine + Spermidine (R01920, EC 2.5.1.16). Catalysed by spermidine synthase: SpdS (128719583).
(4) 5'-Methylthioadenosine <=> 5-Methylthio-D-ribose. Reaction R01401.
(5) 5-Methylthio-D-ribose <=> S-Methyl-5-thio-D-ribose 1-phosphate. Reaction R04143.
- Alternative to steps 4-5: 5'-Methylthioadenosine <=> S-Methyl-5-thio-D-ribose 1-phosphate. 5'-Methylthioadenosine + Orthophosphate <=> Adenine + S-Methyl-5-thio-D-ribose 1-phosphate (R01402, EC 2.4.2.28). Catalysed by 5'-methylthioadenosine phosphorylase: 128711832.
(6) S-Methyl-5-thio-D-ribose 1-phosphate <=> S-Methyl-5-thio-D-ribulose 1-phosphate (R04420, EC 5.3.1.23). Catalysed by methylthioribose-1-phosphate isomerase: 128706768.
